SRR9274659.asm1 (Gibbons-Lab/2021_microbiome_course_data): Alanine, aspartate and glutamate metabolism
Organism: an organism or community that the file does not name
3 reactions and 2 genes.
The model file names no subsystems; reactions are grouped by the subsystem or pathway that their identifiers have in BiGG, VMH, KEGG or MetaCyc, so a group may be only a fragment of its pathway.

1. Aspartate 4-decarboxylase, EC 4.1.1.12
   L-Aspartate + H+ => L-Alanine + CO2  (cytosol)
   Genes: k141_21_205

2. MSADC
   H+ + Malonate semialdehyde <=> Acetaldehyde + CO2  (cytosol)

3. Serine-pyruvate aminotransferase, EC 2.6.1.51
   Pyruvate + L-Serine => L-Alanine + Hydroxypyruvate  (cytosol)
   Genes: k141_27_139